methylaspartate cycle in Hoylesella buccalis ATCC 35310
Subsystem of Generated by homology with MetaCyc database (JunGeng/Microbiota-D3), a genome-scale metabolic model of Hoylesella buccalis ATCC 35310. It holds 5 reactions and 6 genes.

- (S)-malate <=> fumarate + H2O in the system. fumarase;fumarate hydratase;fumarase C;fumarase A;fumarase B (EC 4.2.1.2), encoded by WP_004348888.1. Rhea 12463; KEGG R01082.
- ETR-Quinones + succinate => ETR-Quinols + fumarate in the system. succinate dehydrogenase (quinone) (EC 1.3.5.1), encoded by WP_155813635.1. Rhea 40524.
- ATP + hydrogencarbonate + propanoyl-CoA <=> ADP + (S)-methylmalonyl-CoA + H+ + phosphate in the system. propionyl-CoA carboxylase;propionyl CoA carboxylase (EC 6.4.1.3), encoded by WP_004350058.1. Rhea 23723; KEGG R01859.
- ATP + CoA + succinate <=> ADP + phosphate + succinyl-CoA in the system. succinyl-CoA synthetase (ADP-forming);succinate-CoA ligase;Succinyl-CoA ligase;succinyl-CoA ligase (EC 6.2.1.5), encoded by WP_004350736.1 or WP_004350737.1. Rhea 17664; KEGG R00405.
- (S)-malate + NAD+ <=> NADH + oxaloacetate + H+ in the system. malate dehydrogenase;malate dehydrogenase (NAD-linked);malate dehydrogenase (NAD) (EC 1.1.1.37), encoded by NQ518_RS11795 [WP_004350074.1]. Rhea 21435; KEGG R00342.

Genes: WP_004348888.1, WP_155813635.1, WP_004350058.1, WP_004350736.1, WP_004350737.1, NQ518_RS11795